A KEGG organism pathway
Organism: Thermostichus vulcanus (Prokaryotes > Bacteria > Cyanobacteriota > Thermostichus) (part 6 of 6)
Genes are placed on KEGG's reference pathway by orthology. The organism may not use every step.

[Further reactions]
* Indole <=> L-Tryptophan. L-Serine + Indole <=> L-Tryptophan + H2O (R00674, EC 4.2.1.20). Catalysed by tryptophan synthase alpha chain: trpA; tryptophan synthase beta chain: trpB.
* Pyridoxal phosphate <=> Pyridoxamine phosphate. Pyridoxamine phosphate + H2O + Oxygen <=> Pyridoxal phosphate + Ammonia + Hydrogen peroxide (R00277, EC 1.4.3.5). Catalysed by pyridoxamine 5'-phosphate oxidase: pdxH.
* O-Phospho-L-serine <=> L-Cysteine. O-Phospho-L-serine + Hydrogen sulfide <=> L-Cysteine + Orthophosphate (R07274, EC 2.5.1.47). Catalysed by cysteine synthase: cysK, cysM.
* dTTP <=> dTMP. dTTP + H2O <=> dTMP + Diphosphate (R11323, EC 3.6.1.-). Catalysed by nucleoside triphosphate pyrophosphatase: NIES2134_112540.
* Thymidine <=> dTMP. dTMP + H2O <=> Thymidine + Orthophosphate (R01569, EC 3.1.3.5). Catalysed by 5'-nucleotidase: NIES2134_112850; 5'/3'-nucleotidase: NIES2134_117090.
* 7,8-Diaminononanoate <=> 8-Amino-7-(carboxyamino)nonanoate. 7,8-Diaminononanoate + CO2 <=> 8-Amino-7-(carboxyamino)nonanoate (R12933, EC 6.3.3.3). Catalysed by dethiobiotin synthetase: NIES2134_104890.
* Biotin <=> Biotinyl-5'-AMP. ATP + Biotin <=> Diphosphate + Biotinyl-5'-AMP (R01074, EC 6.3.4.15). Catalysed by BirA family transcriptional regulator, biotin operon repressor / biotin---[acetyl-CoA-carboxylase] ligase: NIES2134_106290.
* Biotinyl-5'-AMP <=> Holo-[carboxylase]. Biotinyl-5'-AMP + Apo-[carboxylase] <=> AMP + Holo-[carboxylase] (R05145, EC 6.3.4.15). Catalysed by BirA family transcriptional regulator, biotin operon repressor / biotin---[acetyl-CoA-carboxylase] ligase: NIES2134_106290.
* Urea <=> HCO3-. Urea + 2 H2O <=> HCO3- + 2 Ammonia (R13420, EC 3.5.1.5). Catalysed by urease subunit alpha: ureC (NIES2134_100050); urease subunit beta: ureB (NIES2134_100540); urease subunit gamma: ureA (NIES2134_109300).
* Maltose <=> D-Glucose. Amylose + n D-Glucose <=> n Maltose (R05196, EC 2.4.1.25). Catalysed by 4-alpha-glucanotransferase: NIES2134_123650.
* 4a-Hydroxytetrahydrobiopterin <=> Dihydrobiopterin. 4a-Hydroxytetrahydrobiopterin <=> Dihydrobiopterin + H2O (R04734, EC 4.2.1.96). Catalysed by 4a-hydroxytetrahydrobiopterin dehydratase: NIES2134_117500.
* L-Ornithine <=> L-Proline. L-Ornithine <=> L-Proline + Ammonia (R00671, EC 4.3.1.12). Catalysed by arginine dihydrolase / ornithine cyclodeaminase: NIES2134_103220.
* Naringenin <=> Naringenin 7-O-beta-D-glucoside. Naringenin 7-O-beta-D-glucoside + H2O <=> Naringenin + beta-D-Glucose (R13081, EC 3.2.1.21). Catalysed by beta-glucosidase: NIES2134_107000.
* (S)-4-Hydroxymandelonitrile <=> Dhurrin. Dhurrin + H2O <=> (S)-4-Hydroxymandelonitrile + beta-D-Glucose (R10035, EC 3.2.1.21). Catalysed by beta-glucosidase: NIES2134_107000.
* N-Acylsphingosine <=> Glucosylceramide. Glucosylceramide + H2O <=> D-Glucose + N-Acylsphingosine (R01498, EC 3.2.1.45). Catalysed by non-lysosomal glucosylceramidase: NIES2134_104760.
* Reduced FMN <=> Prenylated FMNH2. Dimethylallyl phosphate + Reduced FMN <=> Prenylated FMNH2 + Orthophosphate (R11225, EC 2.5.1.129). Catalysed by flavin prenyltransferase: ubiX.
* 5-Oxoproline <=> L-Glutamate. ATP + 5-Oxoproline + 2 H2O <=> ADP + Orthophosphate + L-Glutamate (R00251, EC 3.5.2.9). Catalysed by 5-oxoprolinase (ATP-hydrolysing): NIES2134_120930.
* Propanoate <=> Propanoyl-CoA. ATP + Propanoate + CoA <=> AMP + Diphosphate + Propanoyl-CoA (R00925, EC 6.2.1.1). Catalysed by acetyl-CoA synthetase: NIES2134_110330.
* Propanoate <=> Propanoyl phosphate. ATP + Propanoate <=> ADP + Propanoyl phosphate (R01353, EC 2.7.2.1). Catalysed by acetate kinase: NIES2134_124800.
* D-Tagatose 6-phosphate <=> D-Tagatose 1,6-bisphosphate. D-Tagatose 6-phosphate + ATP <=> D-Tagatose 1,6-bisphosphate + ADP (R03236, EC 2.7.1.11). Catalysed by ATP-dependent phosphofructokinase / diphosphate-dependent phosphofructokinase: NIES2134_112380.
* myo-Inositol 4-phosphate <=> myo-Inositol. myo-Inositol 4-phosphate + H2O <=> myo-Inositol + Orthophosphate (R01186, EC 3.1.3.25). Catalysed by myo-inositol-1(or 4)-monophosphatase: NIES2134_115720, NIES2134_120440.
* Agmatine <=> N-Carbamoylputrescine. Agmatine + H2O <=> N-Carbamoylputrescine + Ammonia (R01416, EC 3.5.3.12). Catalysed by agmatine deiminase: NIES2134_124220.
* N-Carbamoylputrescine <=> Putrescine. N-Carbamoylputrescine + H2O <=> Putrescine + CO2 + Ammonia (R01152, EC 3.5.1.53). Catalysed by N-carbamoylputrescine amidase: NIES2134_124210.
* 3,4-Dihydroxymandelaldehyde <=> 3,4-Dihydroxyphenylethyleneglycol. 3,4-Dihydroxyphenylethyleneglycol + NAD+ <=> 3,4-Dihydroxymandelaldehyde + NADH + H+ (R04880, EC 1.1.1.1). Catalysed by acetaldehyde dehydrogenase / alcohol dehydrogenase: NIES2134_105070.
* Creatinine <=> Creatine. Creatinine + H2O <=> Creatine (R01884, EC 3.5.2.10). Catalysed by creatinine amidohydrolase: NIES2134_111560.
* Creatinine <=> N-Methylhydantoin. Creatinine + H2O <=> N-Methylhydantoin + Ammonia (R02922, EC 3.5.4.21). Catalysed by cytosine/creatinine deaminase: NIES2134_120150.
* L-Glutamate 5-semialdehyde <=> L-Glutamate. L-Glutamate 5-semialdehyde + NAD+ + H2O <=> L-Glutamate + NADH + H+ (R00245, EC 1.2.1.88). Catalysed by RHH-type transcriptional regulator, proline utilization regulon repressor / proline dehydrogenase / delta 1-pyrroline-5-carboxylate dehydrogenase: putA.
* 3'-Phosphoadenylyl sulfate <=> Adenylyl sulfate. 3'-Phosphoadenylyl sulfate + H2O <=> Adenylyl sulfate + Orthophosphate (R00508, EC 3.1.3.7). Catalysed by 3'(2'), 5'-bisphosphate nucleotidase: NIES2134_109910, NIES2134_115520.
* sn-Glycerol 3-phosphate <=> Glycerone phosphate. sn-Glycerol 3-phosphate + NAD+ <=> Glycerone phosphate + NADH + H+ (R00842, EC 1.1.1.94). Catalysed by glycerol-3-phosphate dehydrogenase (NAD(P)+): NIES2134_120350.
* sn-Glycerol 3-phosphate <=> Glycerone phosphate. sn-Glycerol 3-phosphate + NADP+ <=> Glycerone phosphate + NADPH + H+ (R00844, EC 1.1.1.94). Catalysed by glycerol-3-phosphate dehydrogenase (NAD(P)+): NIES2134_120350.
* sn-Glycerol 3-phosphate <=> 1-Acyl-sn-glycerol 3-phosphate. Acyl phosphate + sn-Glycerol 3-phosphate <=> 1-Acyl-sn-glycerol 3-phosphate + Orthophosphate (R12241, EC 2.3.1.275). Catalysed by acyl phosphate:glycerol-3-phosphate acyltransferase: NIES2134_106330.
* 1,2-Diacyl-sn-glycerol <=> Phosphatidate. ATP + 1,2-Diacyl-sn-glycerol <=> ADP + Phosphatidate (R02240, EC 2.7.1.107). Catalysed by diacylglycerol kinase (ATP): NIES2134_115460.
* 1,2-Diacyl-sn-glycerol <=> 3-D-Glucosyl-1,2-diacylglycerol. UDP-glucose + 1,2-Diacyl-sn-glycerol <=> UDP + 3-D-Glucosyl-1,2-diacylglycerol (R02689, EC 2.4.1.336). Catalysed by 1,2-diacylglycerol 3-beta-glucosyltransferase: NIES2134_117790.
* N-Acetyl-D-glucosamine 6-phosphate <=> D-Glucosamine 6-phosphate. N-Acetyl-D-glucosamine 6-phosphate + H2O <=> D-Glucosamine 6-phosphate + Acetate (R02059, EC 3.5.1.25). Catalysed by N-acetylglucosamine-6-phosphate deacetylase: NIES2134_123180.
* N-Acetyl-D-glucosamine 6-phosphate <=> N-Acetyl-D-mannosamine 6-phosphate (R02087, EC 5.1.3.9). Catalysed by N-acylglucosamine-6-phosphate 2-epimerase: NIES2134_121860.
* N-Acetyl-D-glucosamine 6-phosphate <=> N-Acetylmuramic acid 6-phosphate. (R)-Lactate + N-Acetyl-D-glucosamine 6-phosphate <=> N-Acetylmuramic acid 6-phosphate + H2O (R08555, EC 4.2.1.126). Catalysed by N-acetylmuramic acid 6-phosphate etherase: NIES2134_113050.
* CDP-diacylglycerol <=> Phosphatidylglycerophosphate. CDP-diacylglycerol + sn-Glycerol 3-phosphate <=> CMP + Phosphatidylglycerophosphate (R01801, EC 2.7.8.5). Catalysed by CDP-diacylglycerol---glycerol-3-phosphate 3-phosphatidyltransferase: NIES2134_112820.
* D-Glucose 6-phosphate <=> D-Glucose. ATP + D-Glucose <=> ADP + D-Glucose 6-phosphate (R00299, EC 2.7.1.2). Catalysed by glucokinase: NIES2134_114160; glucokinase: NIES2134_124640.
* D-Glucose 6-phosphate <=> D-Fructose 6-phosphate (R00771, EC 5.3.1.9). Catalysed by glucose-6-phosphate isomerase: NIES2134_123560.
* Cys-Gly <=> Glycine + L-Cysteine. Cys-Gly + H2O <=> L-Cysteine + Glycine (R00899, EC 3.4.11.1, 3.4.11.2). Catalysed by leucyl aminopeptidase: NIES2134_116650; aminopeptidase N: NIES2134_119220.
* Glutathione <=> R-S-Glutathione. RX + Glutathione <=> Halide + R-S-Glutathione (R03522, EC 2.5.1.18). Catalysed by glutathione S-transferase: NIES2134_104900.
* R-S-Cysteinylglycine <=> S-Substituted L-cysteine. R-S-Cysteinylglycine + H2O <=> S-Substituted L-cysteine + Glycine (R04951, EC 3.4.11.1, 3.4.11.2). Catalysed by leucyl aminopeptidase: NIES2134_116650; aminopeptidase N: NIES2134_119220.
* Glutathione disulfide <=> Glutathione. 2 Glutathione + NADP+ <=> Glutathione disulfide + NADPH + H+ (R00115, EC 1.8.1.7). Catalysed by glutathione reductase (NADPH): NIES2134_115240.
* 4-Hydroxy-2-oxoglutarate <=> Glyoxylate. 4-Hydroxy-2-oxoglutarate <=> Pyruvate + Glyoxylate (R00470, EC 4.1.3.42). Catalysed by 2-dehydro-3-deoxyphosphogluconate aldolase / (4S)-4-hydroxy-2-oxoglutarate aldolase: NIES2134_118590.
* L-Asparagine <=> L-Aspartate. L-Asparagine + H2O <=> L-Aspartate + Ammonia (R00485, EC 3.5.1.1). Catalysed by L-asparaginase: NIES2134_106790; L-asparaginase / beta-aspartyl-peptidase: NIES2134_123690.
* L-Asparagine <=> L-Aspartate. ATP + L-Aspartate + L-Glutamine + H2O <=> AMP + Diphosphate + L-Asparagine + L-Glutamate (R00578, EC 6.3.5.4). Catalysed by asparagine synthase (glutamine-hydrolysing): NIES2134_105160.
* ITP <=> IMP. ITP + H2O <=> IMP + Diphosphate (R00720, EC 3.6.1.66). Catalysed by XTP/dITP diphosphohydrolase: NIES2134_117210.
* ITP <=> IDP. ATP + IDP <=> ADP + ITP (R00722, EC 2.7.4.6). Catalysed by nucleoside-diphosphate kinase: NIES2134_101070.
* Ethanol <=> Acetaldehyde. Ethanol + NAD+ <=> Acetaldehyde + NADH + H+ (R00754, EC 1.1.1.1). Catalysed by acetaldehyde dehydrogenase / alcohol dehydrogenase: NIES2134_105070.
* Sucrose 6'-phosphate <=> UDP-glucose. UDP-glucose + D-Fructose 6-phosphate <=> UDP + Sucrose 6'-phosphate (R00766, EC 2.4.1.14). Catalysed by sucrose-phosphate synthase: sps (NIES2134_108440).
* D-Sorbitol <=> D-Fructose. D-Sorbitol + NAD+ <=> D-Fructose + NADH + H+ (R00875, EC 1.1.1.14). Catalysed by L-iditol 2-dehydrogenase: NIES2134_109470, NIES2134_111120.
* Dolichyl phosphate D-mannose <=> GDP-mannose + Dolichyl phosphate. GDP-mannose + Dolichyl phosphate <=> GDP + Dolichyl phosphate D-mannose (R01009, EC 2.4.1.83). Catalysed by dolichol-phosphate mannosyltransferase: NIES2134_119460.
* ADP-ribose <=> D-Ribose 5-phosphate. ADP-ribose + H2O <=> AMP + D-Ribose 5-phosphate (R01054, EC 3.6.1.13, 3.6.1.-). Catalysed by ADP-ribose diphosphatase: NIES2134_119780.
* Butanal <=> Butanoyl-CoA. Butanal + CoA + NAD+ <=> Butanoyl-CoA + NADH + H+ (R01172, EC 1.2.1.10). Catalysed by acetaldehyde dehydrogenase / alcohol dehydrogenase: NIES2134_105070.
* Acyl-[acyl-carrier protein] <=> trans-2,3-Dehydroacyl-[acyl-carrier protein]. Acyl-[acyl-carrier protein] + NADP+ <=> trans-2,3-Dehydroacyl-[acyl-carrier protein] + NADPH + H+ (R01404, EC 1.3.1.10). Catalysed by enoyl-[acyl-carrier protein] reductase I: NIES2134_116110.
* 5-Methylcytosine <=> Thymine. 5-Methylcytosine + H2O <=> Thymine + Ammonia (R01411, EC 3.5.4.1). Catalysed by cytosine/creatinine deaminase: NIES2134_120150.
* Cob(I)alamin <=> Cobamide coenzyme. ATP + Cob(I)alamin <=> Triphosphate + Cobamide coenzyme (R01492, EC 2.5.1.17). Catalysed by cob(I)alamin adenosyltransferase: NIES2134_110010; cob(I)alamin adenosyltransferase: cobO, NIES2134_121680.
* Deoxycytidine <=> dCMP. dCMP + H2O <=> Deoxycytidine + Orthophosphate (R01664, EC 3.1.3.5). Catalysed by 5'-nucleotidase: NIES2134_112850; 5'/3'-nucleotidase: NIES2134_117090.
* Pyridoxal <=> Pyridoxamine. Pyridoxamine + H2O + Oxygen <=> Pyridoxal + Ammonia + Hydrogen peroxide (R01710, EC 1.4.3.5). Catalysed by pyridoxamine 5'-phosphate oxidase: pdxH.
* Pyridoxal <=> Pyridoxine. Pyridoxine + Oxygen <=> Pyridoxal + Hydrogen peroxide (R01711, EC 1.4.3.5). Catalysed by pyridoxamine 5'-phosphate oxidase: pdxH.
* (R)-S-Lactoylglutathione <=> (R)-Lactate. (R)-S-Lactoylglutathione + H2O <=> Glutathione + (R)-Lactate (R01736, EC 3.1.2.6). Catalysed by hydroxyacylglutathione hydrolase: NIES2134_115550.
* Nicotinamide-beta-riboside <=> Nicotinamide D-ribonucleotide. Nicotinamide D-ribonucleotide + H2O <=> Nicotinamide-beta-riboside + Orthophosphate (R02323, EC 3.1.3.5). Catalysed by 5'-nucleotidase: NIES2134_112850; 5'/3'-nucleotidase: NIES2134_117090.
* Nicotinamide D-ribonucleotide <=> NAD+. ATP + Nicotinamide D-ribonucleotide <=> Diphosphate + NAD+ (R00137, EC 2.7.7.18). Catalysed by nicotinate-nucleotide adenylyltransferase: NIES2134_113140.
* Deoxyuridine <=> dUMP. dUMP + H2O <=> Deoxyuridine + Orthophosphate (R02102, EC 3.1.3.5). Catalysed by 5'-nucleotidase: NIES2134_112850; 5'/3'-nucleotidase: NIES2134_117090.
* beta-D-Fructose 6-phosphate <=> alpha-D-Glucose 6-phosphate. alpha-D-Glucose 6-phosphate <=> beta-D-Fructose 6-phosphate (R02740, EC 5.3.1.9). Catalysed by glucose-6-phosphate isomerase: NIES2134_123560.
* 2-Deoxy-D-ribose 5-phosphate <=> D-Glyceraldehyde 3-phosphate. 2-Deoxy-D-ribose 5-phosphate <=> D-Glyceraldehyde 3-phosphate + Acetaldehyde (R01066, EC 4.1.2.4). Catalysed by deoxyribose-phosphate aldolase: NIES2134_106610.
* 3-Oxoacyl-[acyl-carrier protein] <=> (3R)-3-Hydroxyacyl-[acyl-carrier protein]. (3R)-3-Hydroxyacyl-[acyl-carrier protein] + NADP+ <=> 3-Oxoacyl-[acyl-carrier protein] + NADPH + H+ (R02767, EC 1.1.1.100). Catalysed by 3-oxoacyl-[acyl-carrier protein] reductase: NIES2134_114090.
* (3R)-3-Hydroxyacyl-[acyl-carrier protein] <=> trans-2,3-Dehydroacyl-[acyl-carrier protein]. (3R)-3-Hydroxyacyl-[acyl-carrier protein] <=> trans-2,3-Dehydroacyl-[acyl-carrier protein] + H2O (R10208, EC 4.2.1.59). Catalysed by 3-hydroxyacyl-[acyl-carrier-protein] dehydratase: NIES2134_117140.
* UDP-N-acetylmuramoyl-L-alanine <=> UDP-N-acetylmuramoyl-L-alanyl-D-glutamate. ATP + UDP-N-acetylmuramoyl-L-alanine + D-Glutamate <=> ADP + Orthophosphate + UDP-N-acetylmuramoyl-L-alanyl-D-glutamate (R02783, EC 6.3.2.9). Catalysed by UDP-N-acetylmuramoylalanine--D-glutamate ligase: murD (NIES2134_124590).
* UDP-N-acetylmuramoyl-L-alanyl-gamma-D-glutamyl-L-lysine <=> UDPMurNAc(oyl-L-Ala-D-gamma-Glu-L-Lys-D-Ala-D-Ala). ATP + UDP-N-acetylmuramoyl-L-alanyl-gamma-D-glutamyl-L-lysine + D-Alanyl-D-alanine <=> ADP + Orthophosphate + UDPMurNAc(oyl-L-Ala-D-gamma-Glu-L-Lys-D-Ala-D-Ala) (R04573, EC 6.3.2.10). Catalysed by UDP-N-acetylmuramoyl-tripeptide--D-alanyl-D-alanine ligase: murF.
* UDPMurNAc(oyl-L-Ala-D-gamma-Glu-L-Lys-D-Ala-D-Ala) <=> MurAc(oyl-L-Ala-D-gamma-Glu-L-Lys-D-Ala-D-Ala)-diphospho-undecaprenol. UDPMurNAc(oyl-L-Ala-D-gamma-Glu-L-Lys-D-Ala-D-Ala) + di-trans,poly-cis-Undecaprenyl phosphate <=> UMP + MurAc(oyl-L-Ala-D-gamma-Glu-L-Lys-D-Ala-D-Ala)-diphospho-undecaprenol (R05629, EC 2.7.8.13). Catalysed by phospho-N-acetylmuramoyl-pentapeptide-transferase: NIES2134_109460.
* MurAc(oyl-L-Ala-D-gamma-Glu-L-Lys-D-Ala-D-Ala)-diphospho-undecaprenol <=> Undecaprenyl-diphospho-N-acetylmuramoyl-(N-acetylglucosamine)-L-alanyl-gamma-D-glutamyl-L-lysyl-D-alanyl-D-alanine. MurAc(oyl-L-Ala-D-gamma-Glu-L-Lys-D-Ala-D-Ala)-diphospho-undecaprenol + UDP-N-acetyl-alpha-D-glucosamine <=> Undecaprenyl-diphospho-N-acetylmuramoyl-(N-acetylglucosamine)-L-alanyl-gamma-D-glutamyl-L-lysyl-D-alanyl-D-alanine + UDP (R05662, EC 2.4.1.227). Catalysed by UDP-N-acetylglucosamine--N-acetylmuramyl-(pentapeptide) pyrophosphoryl-undecaprenol N-acetylglucosamine transferase: murG.
* XTP <=> Xanthosine 5'-phosphate. XTP + H2O <=> Xanthosine 5'-phosphate + Diphosphate (R02720, EC 3.6.1.66). Catalysed by XTP/dITP diphosphohydrolase: NIES2134_117210.
* Pantetheine <=> Pantetheine 4'-phosphate. ATP + Pantetheine <=> ADP + Pantetheine 4'-phosphate (R02971, EC 2.7.1.33). Catalysed by type III pantothenate kinase: NIES2134_101550.
* UDP-N-acetylmuramoyl-L-alanine <=> UDP-N-acetylmuramate. ATP + UDP-N-acetylmuramate + L-Alanine <=> ADP + Orthophosphate + UDP-N-acetylmuramoyl-L-alanine (R03193, EC 6.3.2.8). Catalysed by UDP-N-acetylmuramate--alanine ligase: murC (NIES2134_104210).
* 3'-AMP <=> Adenosine. 3'-AMP + H2O <=> Adenosine + Orthophosphate (R01562, EC 3.1.3.6). Catalysed by 5'/3'-nucleotidase: NIES2134_117090.
* 3'-UMP <=> Uridine. 3'-UMP + H2O <=> Uridine + Orthophosphate (R01877, EC 3.1.3.6). Catalysed by 5'/3'-nucleotidase: NIES2134_117090.
* Carbamate <=> Carbamoyl phosphate. ATP + Carbamate <=> ADP + Carbamoyl phosphate (R01395, EC 6.3.5.5). Catalysed by carbamoyl-phosphate synthase large subunit: pyrA; carbamoyl-phosphate synthase small subunit: NIES2134_102690.
* L-Selenocysteine <=> L-Alanine + Hydrogen selenide. L-Selenocysteine + Reduced acceptor <=> Hydrogen selenide + L-Alanine + Acceptor (R03599, EC 4.4.1.16). Catalysed by cysteine desulfurase / selenocysteine lyase: nifS_2 (NIES2134_122900).
* Glutaminyl-tRNA <=> L-Glutamyl-tRNA(Gln). Glutaminyl-tRNA + L-Glutamate + Orthophosphate + ADP <=> L-Glutamyl-tRNA(Gln) + L-Glutamine + ATP + H2O (R03905, EC 6.3.5.7). Catalysed by aspartyl-tRNA(Asn)/glutamyl-tRNA(Gln) amidotransferase subunit A: NIES2134_108840; aspartyl-tRNA(Asn)/glutamyl-tRNA(Gln) amidotransferase subunit B: NIES2134_107580; aspartyl-tRNA(Asn)/glutamyl-tRNA(Gln) amidotransferase subunit C: NIES2134_114380.
* 3'-CMP <=> Cytidine. 3'-CMP + H2O <=> Cytidine + Orthophosphate (R02370, EC 3.1.3.6). Catalysed by 5'/3'-nucleotidase: NIES2134_117090.
* Selenohomocysteine <=> L-Selenomethionine. Selenohomocysteine + 5-Methyltetrahydropteroyltri-L-glutamate <=> L-Selenomethionine + Tetrahydropteroyltri-L-glutamate (R09365, EC 2.1.1.13, 2.1.1.14). Catalysed by 5-methyltetrahydrofolate--homocysteine methyltransferase: metH; 5-methyltetrahydropteroyltriglutamate--homocysteine methyltransferase: NIES2134_106510.
* L-Selenomethionine <=> Selenomethionyl-tRNA(Met). ATP + L-Selenomethionine + tRNA(Met) <=> AMP + Diphosphate + Selenomethionyl-tRNA(Met) (R04773, EC 6.1.1.10). Catalysed by methionyl-tRNA synthetase: metS (NIES2134_102770).
* Guanosine 3'-phosphate <=> Guanosine. Guanosine 3'-phosphate + H2O <=> Guanosine + Orthophosphate (R02148, EC 3.1.3.6). Catalysed by 5'/3'-nucleotidase: NIES2134_117090.
* trans-3-Chloroallyl aldehyde <=> trans-3-Chloro-2-propene-1-ol. trans-3-Chloro-2-propene-1-ol + NAD+ <=> trans-3-Chloroallyl aldehyde + NADH + H+ (R05233, EC 1.1.1.1). Catalysed by acetaldehyde dehydrogenase / alcohol dehydrogenase: NIES2134_105070.
* cis-3-Chloroallyl aldehyde <=> cis-3-Chloro-2-propene-1-ol. cis-3-Chloro-2-propene-1-ol + NAD+ <=> cis-3-Chloroallyl aldehyde + NADH + H+ (R05234, EC 1.1.1.1). Catalysed by acetaldehyde dehydrogenase / alcohol dehydrogenase: NIES2134_105070.
* cis-2-Chloro-4-carboxymethylenebut-2-en-1,4-olide <=> 2-Chloromaleylacetate. cis-2-Chloro-4-carboxymethylenebut-2-en-1,4-olide + H2O <=> 2-Chloromaleylacetate (R05511, EC 3.1.1.45). Catalysed by carboxymethylenebutenolidase: NIES2134_111250.
* Cobalt-precorrin 3 <=> Cobalt-precorrin 4. Cobalt-precorrin 3 + S-Adenosyl-L-methionine <=> Cobalt-precorrin 4 + S-Adenosyl-L-homocysteine (R05809, EC 2.1.1.131). Catalysed by cobalt-precorrin 5A hydrolase / cobalt-factor III methyltransferase / precorrin-3B C17-methyltransferase: cobJ.
* (R)-Lipoate <=> Lipoyl-AMP. ATP + (R)-Lipoate <=> Diphosphate + Lipoyl-AMP (R07770, EC 6.3.1.20). Catalysed by lipoate---protein ligase: NIES2134_105080.
* 4-Fluoromuconolactone <=> 2-Maleylacetate. 4-Fluoromuconolactone + H2O <=> 2-Maleylacetate + Hydrofluoric acid (R08121, EC 3.1.1.45). Catalysed by carboxymethylenebutenolidase: NIES2134_111250.
* Chlorophyll b <=> Chlorophyllide b. Chlorophyllide b + Phytyl diphosphate <=> Chlorophyll b + Diphosphate (R09067, EC 2.5.1.62). Catalysed by chlorophyll/bacteriochlorophyll a synthase: chlG.
* Linamarin <=> Acetone cyanohydrin. Linamarin + H2O <=> Acetone cyanohydrin + beta-D-Glucose (R10040, EC 3.2.1.21). Catalysed by beta-glucosidase: NIES2134_107000.
* (S)-2-Aminobutanoate <=> 2-Oxobutanoate. (S)-2-Aminobutanoate + 2-Oxoglutarate <=> 2-Oxobutanoate + L-Glutamate (R10991, EC 2.6.1.42). Catalysed by branched-chain amino acid aminotransferase: NIES2134_101940, NIES2134_122650.
* gamma-L-Glutamyl-L-2-aminobutyrate <=> Ophthalmate. ATP + gamma-L-Glutamyl-L-2-aminobutyrate + Glycine <=> ADP + Orthophosphate + Ophthalmate (R10994, EC 6.3.2.3). Catalysed by glutathione synthase: gshB.
* (R)-Lipoate <=> Enzyme N6-(lipoyl)lysine. ATP + (R)-Lipoate + [Lipoyl-carrier protein]-L-lysine <=> Protein N6-(lipoyl)lysine + AMP + Diphosphate (R11143, EC 6.3.1.20). Catalysed by lipoate---protein ligase: NIES2134_105080.
* Acyl-[acyl-carrier protein] <=> Acyl phosphate. Acyl-[acyl-carrier protein] + Orthophosphate <=> Acyl phosphate + Acyl-carrier protein (R12240, EC 2.3.1.274). Catalysed by phosphate acyltransferase: plsX (NIES2134_110750).
* (R)-Lipoate <=> Lipoylprotein. ATP + (R)-Lipoate + Glycine cleavage system H <=> Lipoylprotein + AMP + Diphosphate (R12433, EC 6.3.1.20). Catalysed by lipoate---protein ligase: NIES2134_105080.
* Dihydrolipoate <=> Dihydrolipoyl-AMP. ATP + Dihydrolipoate <=> Dihydrolipoyl-AMP + Diphosphate (R12434). Catalysed by lipoate---protein ligase: NIES2134_105080.
* Daidzin <=> Daidzein. Daidzin + H2O <=> Daidzein + beta-D-Glucose (R13051, EC 3.2.1.21). Catalysed by beta-glucosidase: NIES2134_107000.
* Acyl-[acyl-carrier protein] + Malonyl-[acyl-carrier protein] <=> 3-Oxoacyl-[acyl-carrier protein] + CO2 + Acyl-carrier protein (R02768, EC 2.3.1.179). Catalysed by 3-oxoacyl-[acyl-carrier-protein] synthase II: NIES2134_106210, NIES2134_117960.

[Other genes on the map]
* apcA (NIES2134_109590): allophycocyanin alpha subunit [K02092]
* apcB (NIES2134_109600): allophycocyanin beta subunit [K02093]
* apcC (NIES2134_109610): phycobilisome small core linker polypeptide [K02094]
* apcD (NIES2134_114670): allophycocyanin-B [K02095]
* apcE (NIES2134_103380): phycobilisome core-membrane linker polypeptide [K02096]
* apcF (NIES2134_122560): phycobilisome core component [K02097]
* atpI (NIES2134_119850): H+-transporting ATP synthase chain a [K02108]
* atpG (NIES2134_119870): H+-transporting ATP synthase chain b' [K02109]
* atpF (NIES2134_119880): H+-transporting ATP synthase chain b [K02109]
* atpH (NIES2134_119860): ATP synthase subunit c [K02110]
* atpA (NIES2134_119900): H+-transporting ATP synthase alpha chain [K02111; EC 7.1.2.2, 7.2.2.1]
* atpB (NIES2134_107920): ATP synthase beta subunit [K02112; EC 7.1.2.2, 7.2.2.1]
* atpD (NIES2134_119890): H+-transporting ATP synthase delta chain [K02113]
* atpE (NIES2134_107930): ATP synthase epsilon subunit [K02114]
* atpC (NIES2134_104350): H+-transporting ATP synthase gamma chain [K02115]
* ctaD (NIES2134_119370): cytochrome c oxidase subunit I [K02274; EC 7.1.1.9]
* ctaC (NIES2134_119380): cytochrome c oxidase subunit II [K02275; EC 7.1.1.9]
* ctaE (NIES2134_119360): cytochrome c oxidase subunit III [K02276; EC 7.1.1.9]
* cpcA (NIES2134_118850): phycocyanin alpha subunit [K02284]
* cpcB (NIES2134_118840): phycocyanin beta subunit [K02285]
* cpcC (NIES2134_118860): phycobilisome rod linker polypeptide [K02286]
* cpcD (NIES2134_118870): phycocyanin-associated 7.8kDa rod linker protein [K02287]
* cpcE (NIES2134_118880): phycocyanin alpha-subunit phycocyanobilin lyase [K02288; EC 4.4.1.32]
* cpcF (NIES2134_118890): phycocyanin alpha-subunit phycocyanobilin lyase [K02289; EC 4.4.1.32]
* cpcG1 (NIES2134_118900): phycobilisome 31kDa rod-core linker polypeptide [K02290]
* cpcG2 (NIES2134_118910): phycobilisome 29kDa rod-core linker polypeptide [K02290]
* cpcG4 (NIES2134_118920): phycobilisome 30kDa rod-core linker polypeptide [K02290]
* petA (NIES2134_109560): apocytochrome f, component of cytochrome b6/f complex [K02634]
* petB (NIES2134_102360): cytochrome b6 [K02635]
* petD (NIES2134_102350): cytochrome b6-f complex subunit 4 [K02637]
* NIES2134_103010: ferredoxin [K02639]
* petF (NIES2134_108900): ferredoxin I [K02639]
* NIES2134_113760: ferredoxin [K02639]
* NIES2134_115710: ferredoxin [K02639]
* petH (NIES2134_113490): ferredoxin--NADP+ oxidoreductase [K02641; EC 1.18.1.2]
* NIES2134_111320: cytochrome b6/f complex subunit PetM [K02643]
* psaD (NIES2134_116420): photosystem I subunit II [K02692]
* psaE (NIES2134_114840): photosystem I subunit IV [K02693]
* psaF (NIES2134_107410): photosystem I reaction center PsaF protein [K02694]
* psaI (NIES2134_107470): photosystem I subunit VIII [K02696]
* psaJ (NIES2134_107400): photosystem I subunit IX [K02697]
* psaK (NIES2134_121990): photosystem I reaction center subunit X [K02698]
* psaL (NIES2134_107480): photosystem I subunit XI [K02699]
* psaM (NIES2134_104800): photosystem I subunit XII [K02700]
* NIES2134_102200: photosystem I 4.8K protein [K02702]
* psbB (NIES2134_114440): photosystem II core light harvesting protein [K02704]
* psbC (NIES2134_115000): photosystem II CP43 protein [K02705]
* psbE (NIES2134_114570): cytochrome b559 alpha subunit [K02707]
* psbF (NIES2134_114580): cytochrome b559 beta subunit [K02708]
* psbH (NIES2134_111610): photosystem II PsbH protein [K02709]
* psbI (NIES2134_106660): photosystem II reaction center PsbI protein [K02710]
* psbJ (NIES2134_114600): photosystem II PsbJ protein [K02711]
* psbK (NIES2134_104590): photosystem II protein PsbK [K02712]
* psbL (NIES2134_114590): photosystem II PsbL protein [K02713]
* psbM (NIES2134_122740): photosystem II reaction center M protein [K02714]
* psbO (NIES2134_119970): photosystem II manganese-stabilizing polypeptide [K02716]
* psbP (NIES2134_122990): hypothetical protein [K02717]
* psbT (NIES2134_114450): photosystem II PsbT protein [K02718]
* psbU (NIES2134_107430): photosystem II 12 kDa extrinsic protein [K02719]
* psbV (NIES2134_112720): cytochrome c550 [K02720]
* NIES2134_112730: cytochrome c550 like protein [K02720]
* psbX (NIES2134_119400): photosystem II PsbX protein [K02722]
* psbY (NIES2134_110830): photosystem II protein Y [K02723]
* ycf9 (NIES2134_118940): hypothetical protein [K02724]
* NIES2134_122980: penicillin-binding protein [K03587; EC 3.4.16.4]
* petN (NIES2134_110920): cytochrome b6-f complex subunit 8 [K03689]
* NIES2134_103660: penicillin-binding protein [K05366; EC 2.4.99.28, 3.4.16.4]
* NIES2134_113190: penicillin-binding protein 2 [K05515; EC 3.4.16.4]
* NIES2134_111740: D-alanyl-D-alanine carboxypeptidase [K07259; EC 3.4.16.4, 3.4.21.-]
* NIES2134_109860: putative carboxypeptidase [K07260; EC 3.4.17.14]
* psbZ (NIES2134_125270): photosystem II 11 kD protein [K08902]
* psbW (NIES2134_103070): photosystem II reaction center W protein [K08903]
* petJ (NIES2134_112740): cytochrome c553 [K08906]

The pathway described above: Metabolic pathways - Thermostichus vulcanus
KEGG pathway tvn01100

[Modules complete in this genome]
* Lysine biosynthesis, DAP aminotransferase pathway, aspartate => lysine (M00527)
* Valine/isoleucine biosynthesis, pyruvate => valine / 2-oxobutanoate => isoleucine (M00019)
* Cysteine biosynthesis, serine => cysteine (M00021)
* Tryptophan biosynthesis, chorismate => tryptophan (M00023)
* C10-C20 isoprenoid biosynthesis, bacteria (M00364)
* Ornithine biosynthesis, glutamate => ornithine (M00028)
* De novo purine biosynthesis, PRPP + glutamine => IMP (M00048)
* Adenine ribonucleotide biosynthesis, IMP => ADP,ATP (M00049)
* Guanine ribonucleotide biosynthesis, IMP => GDP,GTP (M00050)
* Pyrimidine ribonucleotide biosynthesis, UMP => UDP/UTP,CDP/CTP (M00052)
* beta-Oxidation, acyl-CoA synthesis (M00086)
* NAD(P)H:quinone oxidoreductase, chloroplasts and cyanobacteria (M00145)
* Citrate cycle, first carbon oxidation, oxaloacetate => 2-oxoglutarate (M00010)
* Glycolysis, core module involving three-carbon compounds (M00002)
* Pentose phosphate pathway (Pentose phosphate cycle) (M00004)
* PRPP biosynthesis, ribose-5P => PRPP (M00005)
* Pentose phosphate pathway, oxidative phase, glucose-6P => ribulose-5P (M00006)
* Glycolysis (Embden-Meyerhof pathway), glucose => pyruvate (M00001)
* NAD biosynthesis, aspartate => quinolinate => NAD (M00115)
* Pentose phosphate pathway, non-oxidative phase, fructose-6P => ribose-5P (M00007)
* Proline biosynthesis, glutamate => proline (M00015)
* Threonine biosynthesis, aspartate => homoserine => threonine (M00018)
* Coenzyme A biosynthesis, pantothenate => CoA (M00120)
* Heme biosynthesis, plants and bacteria, glutamate => heme (M00121)
* Biotin biosynthesis, pimeloyl-ACP/CoA => biotin (M00123)
* C5 isoprenoid biosynthesis, non-mevalonate pathway (M00096)
* Assimilatory sulfate reduction, sulfate => H2S (M00176)
* Cytochrome c oxidase, prokaryotes (M00155)
* UDP-Glc biosynthesis, Glc => UDP-Glc (M00549)
* Glycine cleavage system (M00621)
* Assimilatory nitrate reduction, nitrate => ammonia (M00531)
* F-type ATPase, prokaryotes and chloroplasts (M00157)
* Leucine biosynthesis, 2-oxoisovalerate => 2-oxoisocaproate (M00432)
* Fatty acid biosynthesis, initiation (M00082)
* Fatty acid biosynthesis, elongation (M00083)
* Photosystem II (M00161)
* Pyruvate oxidation, pyruvate => acetyl-CoA (M00307)
* Photosystem I (M00163)
* Reductive pentose phosphate cycle (Calvin cycle) (M00165)
* Arginine biosynthesis, ornithine => arginine (M00844)
* dTDP-L-Rha biosynthesis, Glc-1P => dTDP-L-Rha (M00793)
* Glycogen biosynthesis, glucose-1P => glycogen/starch (M00854)
* Lipoic acid biosynthesis, plants and bacteria, octanoyl-ACP => dihydrolipoyl-E2/H (M00881)
* Proline degradation, proline => glutamate (M00970)
* UDP-GlcNAc biosynthesis, prokaryotes, Fru-6P => UDP-GlcNAc (M00909)
* UDP-MurNAc biosynthesis, Fru-6P => UDP-MurNAc (M00995)
* GDP-L-Fuc biosynthesis, GDP-Man => GDP-L-Fuc (M01016)
* PreQ1 biosynthesis, GTP => 7-Aminomethyl-7-deazaguanine (M00988)
* UDP-GlcA/GalA biosynthesis, UDP-Glc => UDP-GlcA => UDP-GalA (M00999)
* Ornithine-ammonia cycle (M00978)
* Zeaxanthin biosynthesis, lycopene => beta-carotene => zeaxanthin (M01045)
* GDP-Man biosynthesis, Fru-6P => GDP-Man (M01000)
